Reactions with no subsystem in Vitis vinifera
Subsystem of Vitis_vinifera_SEED_model (dengxiao01/model_contorl), a genome-scale metabolic model of Vitis vinifera. It holds 59 reactions and 33 genes.

1. EX_cpd02701_b
   S-Adenosyl-4-methylthio-2-oxobutanoate ⇌  (mitochondria_0)

2. EX_cpd11416_b
   Biomass ⇌  (cytosol_0)

3. EX_cpd00205_b
   K+ ⇌  (extracellular_0)

4. EX_cpd00048_b
   Sulfate ⇌  (extracellular_0)

5. EX_cpd00001_b
   H2O ⇌  (extracellular_0)

6. EX_cpd00011_b
   CO2 ⇌  (extracellular_0)

7. EX_cpd00007_b
   O2 ⇌  (extracellular_0)

8. EX_cpd00073_b
   Urea ⇌  (extracellular_0)

9. EX_cpd00067_b
   H+ ⇌  (extracellular_0)

10. EX_cpd00099_b
   Cl- ⇌  (extracellular_0)

11. EX_cpd00075_b
   Nitrite ⇌  (extracellular_0)

12. EX_cpd00209_b
   Nitrate ⇌  (extracellular_0)

13. EX_cpd00009_b
   Phosphate ⇌  (extracellular_0)

14. EX_cpd00076_b
   Sucrose ⇌  (extracellular_0)

15. EX_cpd00013_b
   NH3 ⇌  (extracellular_0)

16. EX_cpd00204_b
   CO ⇌  (extracellular_0)

17. EX_cpd11632_b
   hn ⇌  (extracellular_0)

18. L-Methionine:glyoxylate aminotransferase (rxn00454_c0), EC 2.6.1.73
   Glyoxalate + L-Methionine ⇌ Glycine + 4-methylthio 2-oxobutyrate  (cytosol_0)
   Genes: unknown gene

19. Plant Leaf Core auto biomass (bio1)
   30 H2O [cytosol_0] + 30.027 ATP [cytosol_0] + 0.0003 NAD [cytosol_0] + 0.00015 NADH [cytosol_0] + 0.0001 NADPH [cytosol_0] + 0.00013 NADP [cytosol_0] + 0.000136 CoA [cytosol_0] + 0.0001 FAD [cytosol_0] + 0.0001 Pyridoxal phosphate [cytosol_0] + 0.000543 S-Adenosyl-L-methionine [cytosol_0] + 0.13 L-Glutamate [cytosol_0] + 0.0757 Oxaloacetate [cytosol_0] + 0.15 Glycine [cytosol_0] + 0.161 L-Alanine [cytosol_0] + 0.026 GTP [cytosol_0] + 0.096 L-Lysine [cytosol_0] + 0.098 L-Aspartate [cytosol_0] + 0.0001 FMN [cytosol_0] + 0.11 L-Arginine [cytosol_0] + 0.026 CTP [cytosol_0] + 0.071 L-Glutamine [cytosol_0] + 0.1 L-Serine [cytosol_0] + 0.0001 TPP [cytosol_0] + 0.049 L-Methionine [cytosol_0] + 0.027 UTP [cytosol_0] + 0.024 L-Tryptophan [cytosol_0] + 0.074 L-Phenylalanine [cytosol_0] + 0.049 L-Tyrosine [cytosol_0] + 0.13 Glycerol-3-phosphate [cytosol_0] + 0.029 L-Cysteine [cytosol_0] + 0.0001 Tetrahydrofolate [cytosol_0] + 0.21 Cl- [cytosol_0] + 0.0001 BIOT [cytosol_0] + 0.172 L-Leucine [cytosol_0] + 0.03 dATP [cytosol_0] + 0.038 L-Histidine [cytosol_0] + 0.0001 5-10-Methylenetetrahydrofolate [cytosol_0] + 0.096 L-Proline [cytosol_0] + 0.037 L-Malate [cytosol_0] + 0.056 L-Asparagine [cytosol_0] + 0.013 Citrate [cytosol_0] + 0.127 L-Valine [cytosol_0] + 0.039 L-Lactate [cytosol_0] + 0.096 L-Threonine [cytosol_0] + 0.766 UDP-xylose [cytosol_0] + 0.0001 10-Formyltetrahydrofolate [cytosol_0] + 0.307 K+ [cytosol_0] + 0.329 Palmitate [cytosol_0] + 0.026 dGTP [cytosol_0] + 0.083 L-Isoleucine [cytosol_0] + 0.086 cis-Aconitate [cytosol_0] + 0.0001 5-Methyltetrahydrofolate [cytosol_0] + 0.0001 5-10-Methenyltetrahydrofolate [cytosol_0] + 0.026 dCTP [cytosol_0] + 0.03 TTP [cytosol_0] + 0.015 Oleate [cytosol_0] + 0.55 4-Coumarate [cytosol_0] + 0.001 Phosphopantetheine [cytosol_0] + 0.076 Ferulate [cytosol_0] + 0.011 ocdca [cytosol_0] + 0.0001 5-Formyltetrahydrofolate [cytosol_0] + 0.000975 Phytonadiol [stroma_0] + 0.0377 beta-D-Ribofuranose [cytosol_0] + 0.000155 Plastoquinol-9 [cytosol_0] + 1.59 ALPHA-D-GLUCOSE [cytosol_0] + 0.0001 2,3-dimethoxy-5-methyl-6-[(2E,6E,10E,14E,18E,22E,26E,30E)-3,7,11,15,19,23,27,31,35-nonamethylhexatriaconta-2,6,10,14,18,22,26,30,34-nonaen-1-yl]benzene-1,4-diol [cytosol_0] + 0.2271 FRUCTOSE [cytosol_0] → 30 ADP [cytosol_0] + 30 Phosphate [cytosol_0] + 0.218 PPi [cytosol_0] + 0.766 UDP [cytosol_0] + 30 H+ [cytosol_0] + Biomass [cytosol_0]

20. Plant Leaf auto biomass (bio2)
   30 H2O [cytosol_0] + 30.027 ATP [cytosol_0] + 0.0003 NAD [cytosol_0] + 0.00015 NADH [cytosol_0] + 0.0001 NADPH [cytosol_0] + 0.00013 NADP [cytosol_0] + 0.000136 CoA [cytosol_0] + 0.0001 FAD [cytosol_0] + 0.0001 Pyridoxal phosphate [cytosol_0] + 0.000543 S-Adenosyl-L-methionine [cytosol_0] + 0.13 L-Glutamate [cytosol_0] + 0.0757 Oxaloacetate [cytosol_0] + 0.15 Glycine [cytosol_0] + 0.161 L-Alanine [cytosol_0] + 0.026 GTP [cytosol_0] + 0.096 L-Lysine [cytosol_0] + 0.098 L-Aspartate [cytosol_0] + 0.0001 FMN [cytosol_0] + 0.11 L-Arginine [cytosol_0] + 0.026 CTP [cytosol_0] + 0.071 L-Glutamine [cytosol_0] + 0.1 L-Serine [cytosol_0] + 0.0001 TPP [cytosol_0] + 0.0066 L-Ascorbate [cytosol_0] + 0.049 L-Methionine [cytosol_0] + 0.027 UTP [cytosol_0] + 0.024 L-Tryptophan [cytosol_0] + 0.074 L-Phenylalanine [cytosol_0] + 0.049 L-Tyrosine [cytosol_0] + 0.13 Glycerol-3-phosphate [cytosol_0] + 0.029 L-Cysteine [cytosol_0] + 0.0001 Tetrahydrofolate [cytosol_0] + 0.21 Cl- [cytosol_0] + 0.0001 BIOT [cytosol_0] + 0.172 L-Leucine [cytosol_0] + 0.03 dATP [cytosol_0] + 0.038 L-Histidine [cytosol_0] + 0.0001 5-10-Methylenetetrahydrofolate [cytosol_0] + 0.096 L-Proline [cytosol_0] + 0.037 L-Malate [cytosol_0] + 0.056 L-Asparagine [cytosol_0] + 0.013 Citrate [cytosol_0] + 0.127 L-Valine [cytosol_0] + 0.039 L-Lactate [cytosol_0] + 0.096 L-Threonine [cytosol_0] + 0.766 UDP-xylose [cytosol_0] + 0.0001 10-Formyltetrahydrofolate [cytosol_0] + 0.307 K+ [cytosol_0] + 0.329 Palmitate [cytosol_0] + 0.026 dGTP [cytosol_0] + 0.083 L-Isoleucine [cytosol_0] + 0.086 cis-Aconitate [cytosol_0] + 0.0001 5-Methyltetrahydrofolate [cytosol_0] + 0.0001 5-10-Methenyltetrahydrofolate [cytosol_0] + 0.026 dCTP [cytosol_0] + 0.03 TTP [cytosol_0] + 0.015 Oleate [cytosol_0] + 0.55 4-Coumarate [cytosol_0] + 0.001 Phosphopantetheine [cytosol_0] + 0.076 Ferulate [cytosol_0] + 0.011 ocdca [cytosol_0] + 0.0026 beta-Carotene [cytosol_0] + 0.00033 Vitamin E [cytosol_0] + 0.0001 5-Formyltetrahydrofolate [cytosol_0] + 0.000975 Phytonadiol [stroma_0] + 0.0377 beta-D-Ribofuranose [cytosol_0] + 0.000155 Plastoquinol-9 [cytosol_0] + 1.59 ALPHA-D-GLUCOSE [cytosol_0] + 0.0001 2,3-dimethoxy-5-methyl-6-[(2E,6E,10E,14E,18E,22E,26E,30E)-3,7,11,15,19,23,27,31,35-nonamethylhexatriaconta-2,6,10,14,18,22,26,30,34-nonaen-1-yl]benzene-1,4-diol [cytosol_0] + 0.2271 FRUCTOSE [cytosol_0] → 30 ADP [cytosol_0] + 30 Phosphate [cytosol_0] + 0.218 PPi [cytosol_0] + 0.766 UDP [cytosol_0] + 30 H+ [cytosol_0] + Biomass [cytosol_0]

21. R15-RXN (rxn37695_c0), EC 2.6.1.88
   Pyruvate + L-Methionine ⇌ L-Alanine + 4-methylthio 2-oxobutyrate  (cytosol_0)
   Genes: unknown gene

22. UDPglucose:pyridoxine 5'-O-beta-D-glucosyltransferase (rxn01399_c0), EC 2.4.1.160
   UDP-glucose + Pyridoxol ⇌ UDP + 5'-O-beta-D-Glucosylpyridoxine  (cytosol_0)
   Genes: unknown gene

23. PPTT (rxn03892_d0), EC 2.5.1.-, 2.5.1.33
   Isopentenyldiphosphate + pendp → PPi + H+ + all-trans-Hexaprenyl diphosphate  (stroma_0)
   Genes: GSVIVT01019299001 or GSVIVT01014066001

24. trans-hexaprenyltranstransferase (rxn03891_d0), EC 2.5.1.-, 2.5.1.30
   Isopentenyldiphosphate + all-trans-Hexaprenyl diphosphate → PPi + H+ + all-trans-Heptaprenyl diphosphate  (stroma_0)
   Genes: GSVIVT01019299001 or GSVIVT01014066001

25. OPPSYN-RXN (rxn31768_d0), EC 2.5.1.-
   Isopentenyldiphosphate + all-trans-Heptaprenyl diphosphate → PPi + H+ + (2E,6E,10E,14E,18E,22E,26E)-3,7,11,15,19,23,27,31-octamethyldotriaconta-2,6,10,14,18,22,26,30-octaen-1-yl diphosphate  (stroma_0)
   Genes: GSVIVT01019299001 or GSVIVT01014066001

26. (E)-octaprenyl-diphosphate:isopentenyl-diphosphate (rxn37610_d0), EC 2.5.1.-, 2.5.1.84, 2.5.1.85
   Isopentenyldiphosphate + (2E,6E,10E,14E,18E,22E,26E)-3,7,11,15,19,23,27,31-octamethyldotriaconta-2,6,10,14,18,22,26,30-octaen-1-yl diphosphate → PPi + H+ + Solanesyl diphosphate  (stroma_0)
   Genes: GSVIVT01019299001 or GSVIVT01014066001

27. (E)-nonaprenyl-diphosphate:isopentenyl-diphosphatenonaprenyltranstransferase (rxn14012_d0), EC 2.5.1.-
   Isopentenyldiphosphate + Solanesyl diphosphate → PPi + H+ + all trans Decaprenyl diphosphate  (stroma_0)
   Genes: GSVIVT01019299001 or GSVIVT01014066001

28. PPTT (rxn03892_m0), EC 2.5.1.-, 2.5.1.33
   Isopentenyldiphosphate + pendp → PPi + H+ + all-trans-Hexaprenyl diphosphate  (mitochondria_0)
   Genes: GSVIVT01019299001 or GSVIVT01014066001

29. trans-hexaprenyltranstransferase (rxn03891_m0), EC 2.5.1.-, 2.5.1.30
   Isopentenyldiphosphate + all-trans-Hexaprenyl diphosphate → PPi + H+ + all-trans-Heptaprenyl diphosphate  (mitochondria_0)
   Genes: GSVIVT01019299001 or GSVIVT01014066001

30. OPPSYN-RXN (rxn31768_m0), EC 2.5.1.-
   Isopentenyldiphosphate + all-trans-Heptaprenyl diphosphate → PPi + H+ + (2E,6E,10E,14E,18E,22E,26E)-3,7,11,15,19,23,27,31-octamethyldotriaconta-2,6,10,14,18,22,26,30-octaen-1-yl diphosphate  (mitochondria_0)
   Genes: GSVIVT01019299001 or GSVIVT01014066001

31. (E)-octaprenyl-diphosphate:isopentenyl-diphosphate (rxn37610_m0), EC 2.5.1.-, 2.5.1.84, 2.5.1.85
   Isopentenyldiphosphate + (2E,6E,10E,14E,18E,22E,26E)-3,7,11,15,19,23,27,31-octamethyldotriaconta-2,6,10,14,18,22,26,30-octaen-1-yl diphosphate → PPi + H+ + Solanesyl diphosphate  (mitochondria_0)
   Genes: GSVIVT01019299001 or GSVIVT01014066001

32. (E)-nonaprenyl-diphosphate:isopentenyl-diphosphatenonaprenyltranstransferase (rxn14012_m0), EC 2.5.1.-
   Isopentenyldiphosphate + Solanesyl diphosphate → PPi + H+ + all trans Decaprenyl diphosphate  (mitochondria_0)
   Genes: GSVIVT01019299001 or GSVIVT01014066001

33. PPTT (rxn03892_r0), EC 2.5.1.-, 2.5.1.33
   Isopentenyldiphosphate + pendp → PPi + H+ + all-trans-Hexaprenyl diphosphate  (endoplasmic_Reticulum_0)
   Genes: GSVIVT01019299001 or GSVIVT01014066001

34. trans-hexaprenyltranstransferase (rxn03891_r0), EC 2.5.1.-, 2.5.1.30
   Isopentenyldiphosphate + all-trans-Hexaprenyl diphosphate → PPi + H+ + all-trans-Heptaprenyl diphosphate  (endoplasmic_Reticulum_0)
   Genes: GSVIVT01019299001 or GSVIVT01014066001

35. OPPSYN-RXN (rxn31768_r0), EC 2.5.1.-
   Isopentenyldiphosphate + all-trans-Heptaprenyl diphosphate → PPi + H+ + (2E,6E,10E,14E,18E,22E,26E)-3,7,11,15,19,23,27,31-octamethyldotriaconta-2,6,10,14,18,22,26,30-octaen-1-yl diphosphate  (endoplasmic_Reticulum_0)
   Genes: GSVIVT01019299001 or GSVIVT01014066001

36. (E)-octaprenyl-diphosphate:isopentenyl-diphosphate (rxn37610_r0), EC 2.5.1.-, 2.5.1.84, 2.5.1.85
   Isopentenyldiphosphate + (2E,6E,10E,14E,18E,22E,26E)-3,7,11,15,19,23,27,31-octamethyldotriaconta-2,6,10,14,18,22,26,30-octaen-1-yl diphosphate → PPi + H+ + Solanesyl diphosphate  (endoplasmic_Reticulum_0)
   Genes: GSVIVT01019299001 or GSVIVT01014066001

37. (E)-nonaprenyl-diphosphate:isopentenyl-diphosphatenonaprenyltranstransferase (rxn14012_r0), EC 2.5.1.-
   Isopentenyldiphosphate + Solanesyl diphosphate → PPi + H+ + all trans Decaprenyl diphosphate  (endoplasmic_Reticulum_0)
   Genes: GSVIVT01019299001 or GSVIVT01014066001

38. Hypothetical enzyme (rxn13149_c0)
   2 H2O + 2 H+ + 3 Malonyl-CoA → 2 O2 + 2 CoA + 2 CO2 + Pimeloyl-CoA  (cytosol_0)
   Genes: unknown gene

39. 15-tetracosenoate-CoA ligase (rxn19246_d0), EC 6.2.1.3
   ATP + CoA + Nervonic acid → PPi + AMP + Nervonoyl-CoA  (stroma_0)
   Genes: GSVIVT01000074001 or GSVIVT01031892001 or GSVIVT01008872001 or GSVIVT01028155001 or GSVIVT01017932001 or GSVIVT01030119001 or GSVIVT01019527001

40. 15-tetracosenoate-CoA ligase (rxn19246_r0), EC 6.2.1.3
   ATP + CoA + Nervonic acid → PPi + AMP + Nervonoyl-CoA  (endoplasmic_Reticulum_0)
   Genes: GSVIVT01000074001 or GSVIVT01031892001 or GSVIVT01008872001 or GSVIVT01028155001 or GSVIVT01017932001 or GSVIVT01030119001 or GSVIVT01019527001

41. 15-tetracosenoate-CoA ligase (rxn19246_x0), EC 6.2.1.3
   ATP + CoA + Nervonic acid → PPi + AMP + Nervonoyl-CoA  (peroxisome_0)
   Genes: GSVIVT01000074001 or GSVIVT01031892001 or GSVIVT01008872001 or GSVIVT01028155001 or GSVIVT01017932001 or GSVIVT01030119001 or GSVIVT01019527001

42. PROLINE MULTIc (rxn20617_c0)
   ATP + NADPH + L-Glutamate + H+ ⇌ NADP + ADP + Phosphate + L-Glutamate5-semialdehyde  (cytosol_0)
   Genes: GSVIVT01034097001 or GSVIVT01016467001

43. PROLINE MULTIc d0 (rxn20617_d0)
   ATP + NADPH + L-Glutamate + H+ ⇌ NADP + ADP + Phosphate + L-Glutamate5-semialdehyde  (stroma_0)
   Genes: GSVIVT01034097001 or GSVIVT01016467001

44. 2-(alpha-hydroxyethyl)-TPP:[dihydrolipoyllysine-residue acetyltransferase]-lipoyllysine acetyltransferase (rxn22957_d0), EC 1.2.4.1
   2-Hydroxyethyl-ThPP + Pyruvate-dehydrogenase-lipoate → TPP + Pyruvate-dehydrogenase-acetylDHlipoyl  (stroma_0)
   Genes: (GSVIVT01027439001 or GSVIVT01020139001) or (GSVIVT01026353001 or GSVIVT01008607001 or GSVIVT01000944001)

45. 2-(alpha-hydroxyethyl)-TPP:[dihydrolipoyllysine-residue acetyltransferase]-lipoyllysine acetyltransferase (rxn22957_m0), EC 1.2.4.1
   2-Hydroxyethyl-ThPP + Pyruvate-dehydrogenase-lipoate → TPP + Pyruvate-dehydrogenase-acetylDHlipoyl  (mitochondria_0)
   Genes: (GSVIVT01027439001 or GSVIVT01020139001) or (GSVIVT01026353001 or GSVIVT01008607001 or GSVIVT01000944001)

46. UDP-glucose:4-aminobenzoate acylglucosyltransferase (rxn24131_c0)
   UDP-glucose + H+ + ABEE ⇌ UDP + p-PAPA-Glc  (cytosol_0)
   Genes: unknown gene

47. RXN-7614 (rxn24330_d0), EC 6.2.1.26
   ATP + CoA + Succinylbenzoate ⇌ ADP + Phosphate + Succinylbenzoyl-CoA  (stroma_0)
   Genes: unknown gene

48. RXN-7614 (rxn24330_x0), EC 6.2.1.26
   ATP + CoA + Succinylbenzoate ⇌ ADP + Phosphate + Succinylbenzoyl-CoA  (peroxisome_0)
   Genes: unknown gene

49. plastocyanin ferredoxin oxidoreductase light dependent d0 (rxn26754_d0), EC 1.97.1.12
   hn + Oxidized-ferredoxins + Plastocyanin-Reduced → Oxidized-Plastocyanins + Reduced-ferredoxins  (stroma_0)
   Genes: GSVIVT01017483001 or GSVIVT01016018001 or GSVIVT01030619001 or GSVIVT01001159001 or GSVIVT01014842001 or GSVIVT01036077001 or GSVIVT01027447001 or GSVIVT01017071001 or GSVIVT01030618001 or GSVIVT01021584001 or GSVIVT01019114001

50. ATPReduct (rxn39245_c0)
   ATP + 2 H+ + Red-Thioredoxin → H2O + dATP + Ox-Thioredoxin  (cytosol_0)
   Genes: GSVIVT01022278001 or (GSVIVT01017878001 or GSVIVT01033090001)

51. GTPReduct (rxn39246_c0)
   GTP + 2 H+ + Red-Thioredoxin → H2O + dGTP + Ox-Thioredoxin  (cytosol_0)
   Genes: GSVIVT01022278001 or (GSVIVT01017878001 or GSVIVT01033090001)

52. CTPReduct (rxn39247_c0)
   CTP + 2 H+ + Red-Thioredoxin → H2O + dCTP + Ox-Thioredoxin  (cytosol_0)
   Genes: GSVIVT01022278001 or (GSVIVT01017878001 or GSVIVT01033090001)

53. UTPReduct (rxn39248_c0)
   UTP + 2 H+ + Red-Thioredoxin → H2O + dUTP + Ox-Thioredoxin  (cytosol_0)
   Genes: GSVIVT01022278001 or (GSVIVT01017878001 or GSVIVT01033090001)

54. 5 deoxyribose 1 phosphate isomerase (rxn39251_c0)
   H+ + 5-Deoxyribose-1-phosphate ⇌ 5 deoxy D ribulose 1 phosphate  (cytosol_0)
   Genes: unknown gene

55. 5 deoxyribulose 1 phosphate aldolase (rxn39252_c0)
   5 deoxy D ribulose 1 phosphate ⇌ 2 H+ + Acetaldehyde + Glycerone-phosphate  (cytosol_0)
   Genes: unknown gene

56. RXN-6884 (rxn24210_c0), EC 1.-.-.-
   O2 + 4 H+ + Reduced Ferroproteins → 2 H2O + Oxidized Ferroproteins  (cytosol_0)
   Genes: GSVIVT01022812001 or GSVIVT01038745001 or GSVIVT01022814001

57. RXN-6883 (rxn37784_c0)
   Ubiquinol-8 + Oxidized Ferroproteins ⇌ 2 H+ + Ubiquinone-8 + Reduced Ferroproteins  (cytosol_0)
   Genes: GSVIVT01022812001 or GSVIVT01038745001 or GSVIVT01022814001

58. RXN-6884 (rxn24210_m0), EC 1.-.-.-
   O2 + 4 H+ + Reduced Ferroproteins m0 → 2 H2O + Oxidized Ferroproteins m0  (mitochondria_0)
   Genes: GSVIVT01022812001 or GSVIVT01038745001 or GSVIVT01022814001

59. RXN-6883 (rxn37784_m0)
   Ubiquinol-8 + Oxidized Ferroproteins m0 ⇌ 2 H+ + Ubiquinone-8 + Reduced Ferroproteins m0  (mitochondria_0)
   Genes: GSVIVT01022812001 or GSVIVT01038745001 or GSVIVT01022814001

Genes: GSVIVT01019299001, GSVIVT01014066001, GSVIVT01000074001, GSVIVT01031892001, GSVIVT01008872001, GSVIVT01028155001, GSVIVT01017932001, GSVIVT01030119001, GSVIVT01019527001, GSVIVT01034097001, GSVIVT01016467001, GSVIVT01027439001, GSVIVT01020139001, GSVIVT01026353001, GSVIVT01008607001, GSVIVT01000944001, GSVIVT01022812001, GSVIVT01038745001, GSVIVT01022814001, GSVIVT01017483001, GSVIVT01016018001, GSVIVT01030619001, GSVIVT01001159001, GSVIVT01014842001, GSVIVT01036077001, GSVIVT01027447001, GSVIVT01017071001, GSVIVT01030618001, GSVIVT01021584001, GSVIVT01019114001, GSVIVT01022278001, GSVIVT01017878001, GSVIVT01033090001